Carbon metabolism - Pseudoprevotella muciniphila
KEGG pathway alq01200
Organism: Pseudoprevotella muciniphila (Prokaryotes > Bacteria > Bacteroidota > Pseudoprevotella)
Genes are placed on KEGG's reference pathway by orthology. The organism may not use every step.
Class: Pathway map

Glycine cleavage system (module M00621, complete in this genome)
Step 1: Glycine + Lipoylprotein <=> [Protein]-S8-aminomethyldihydrolipoyllysine + CO2 (R03425, EC 1.4.4.2). Catalysed by glycine cleavage system P protein (glycine dehydrogenase) subunit 1: C7Y71_001025; glycine cleavage system P protein (glycine dehydrogenase) subunit 2: C7Y71_001020.
Step 2: [Protein]-S8-aminomethyldihydrolipoyllysine + Tetrahydrofolate <=> Dihydrolipoylprotein + 5,10-Methylenetetrahydrofolate + Ammonia (R04125, EC 2.1.2.10). Catalysed by glycine cleavage system T protein (aminomethyltransferase): gcvT (C7Y71_001035).
Step 3: Dihydrolipoylprotein => Lipoylprotein. Dihydrolipoylprotein + NAD+ <=> Lipoylprotein + NADH + H+ (R03815, EC 1.8.1.4). Catalysed by dihydrolipoyl dehydrogenase: lpdA (C7Y71_001015).
Step 4: From the substrate of step 2: Glycine + Tetrahydrofolate => Ammonia + 5,10-Methylenetetrahydrofolate. Glycine + Tetrahydrofolate + NAD+ <=> 5,10-Methylenetetrahydrofolate + Ammonia + CO2 + NADH + H+ (R01221, EC 1.4.1.27). Catalysed by glycine cleavage system P protein (glycine dehydrogenase) subunit 1: C7Y71_001025; glycine cleavage system P protein (glycine dehydrogenase) subunit 2: C7Y71_001020; dihydrolipoyl dehydrogenase: lpdA; glycine cleavage system T protein (aminomethyltransferase): gcvT; glycine cleavage system H protein: gcvH (C7Y71_001030).

Pyruvate oxidation, pyruvate => acetyl-CoA (module M00307, complete in this genome)
Step 1: Pyruvate + Thiamin diphosphate => 2-(alpha-Hydroxyethyl)thiamine diphosphate. Reaction R00014. No gene is listed for this step.
Step 2: 2-(alpha-Hydroxyethyl)thiamine diphosphate + Enzyme N6-(lipoyl)lysine => [Dihydrolipoyllysine-residue acetyltransferase] S-acetyldihydrolipoyllysine + Thiamin diphosphate. Reaction R03270. No gene is listed for this step.
Step 3: [Dihydrolipoyllysine-residue acetyltransferase] S-acetyldihydrolipoyllysine => Acetyl-CoA + Enzyme N6-(dihydrolipoyl)lysine. Reaction R02569. No gene is listed for this step.
* Alternative to steps 1-3: Pyruvate => Acetyl-CoA. Pyruvate + CoA + NAD+ <=> Acetyl-CoA + CO2 + NADH + H+ (R00209, EC 1.2.1.104). Catalysed by dihydrolipoyl dehydrogenase: lpdA. Alternatively: 2 Reduced ferredoxin + Acetyl-CoA + CO2 + 2 H+ <=> 2 Oxidized ferredoxin + Pyruvate + CoA (R01196, EC 1.2.7.1, 1.2.7.11). Catalysed by 2-oxoglutarate/2-oxoacid ferredoxin oxidoreductase subunit alpha: vorB (C7Y71_011785); 2-oxoglutarate/2-oxoacid ferredoxin oxidoreductase subunit beta: C7Y71_011775; pyruvate-ferredoxin/flavodoxin oxidoreductase: nifJ (C7Y71_010770). Alternatively: Pyruvate + CoA + Oxidized flavodoxin <=> Acetyl-CoA + CO2 + Reduced flavodoxin (R10866, EC 1.2.8.1). Catalysed by pyruvate-ferredoxin/flavodoxin oxidoreductase: nifJ.
Step 4: Enzyme N6-(dihydrolipoyl)lysine => Enzyme N6-(lipoyl)lysine. Enzyme N6-(dihydrolipoyl)lysine + NAD+ <=> Enzyme N6-(lipoyl)lysine + NADH + H+ (R07618, EC 1.8.1.4). Catalysed by dihydrolipoyl dehydrogenase: lpdA.

Cysteine biosynthesis, serine => cysteine (module M00021, complete in this genome)
Step 1: L-Serine => O-Acetyl-L-serine. L-Serine + Acetyl-CoA <=> O-Acetyl-L-serine + CoA (R00586, EC 2.3.1.30). Catalysed by serine O-acetyltransferase: C7Y71_007165, C7Y71_010105, C7Y71_010550.
Step 2: O-Acetyl-L-serine + Hydrogen sulfide => L-Cysteine. O-Acetyl-L-serine + Hydrogen sulfide <=> L-Cysteine + Acetate (R00897, EC 2.5.1.47). Catalysed by cysteine synthase: cysK (C7Y71_007170).

Phosphate acetyltransferase-acetate kinase pathway, acetyl-CoA => acetate (module M00579, complete in this genome)
Step 1: Acetyl-CoA <=> Acetyl phosphate. Acetyl-CoA + Orthophosphate <=> CoA + Acetyl phosphate (R00230, EC 2.3.1.8). Catalysed by phosphate acetyltransferase: pta (C7Y71_011405).
Step 2: Acetyl phosphate <=> Acetate. ATP + Acetate <=> ADP + Acetyl phosphate (R00315, EC 2.7.2.1). Catalysed by acetate kinase: C7Y71_011400.

CAM (Crassulacean acid metabolism), light (module M00169, complete in this genome)
Step 1: (S)-Malate <=> Pyruvate + CO2. (S)-Malate + NADP+ <=> Pyruvate + CO2 + NADPH + H+ (R00216, EC 1.1.1.40). Catalysed by malate dehydrogenase (oxaloacetate-decarboxylating)(NADP+): C7Y71_010210.
Step 2: Pyruvate => Phosphoenolpyruvate. ATP + Pyruvate + Orthophosphate <=> AMP + Phosphoenolpyruvate + Diphosphate (R00206, EC 2.7.9.1). Catalysed by pyruvate, orthophosphate dikinase: C7Y71_000745.

Glycolysis (Embden-Meyerhof pathway), glucose => pyruvate (module M00001, partly present)
Step 1: alpha-D-Glucose => alpha-D-Glucose 6-phosphate. ATP + alpha-D-Glucose <=> ADP + alpha-D-Glucose 6-phosphate (R01786, EC 2.7.1.2). Catalysed by glucokinase: C7Y71_002280.
Step 2: alpha-D-Glucose 6-phosphate <=> D-Fructose 6-phosphate (R13199, EC 5.3.1.9). Catalysed by glucose-6-phosphate isomerase: C7Y71_011660.
Step 3: D-Fructose 6-phosphate => D-Fructose 1,6-bisphosphate. ATP + D-Fructose 6-phosphate <=> ADP + D-Fructose 1,6-bisphosphate (R00756, EC 2.7.1.11). Catalysed by 6-phosphofructokinase 1: pfkA (C7Y71_001675).
Step 4: D-Fructose 1,6-bisphosphate <=> Glycerone phosphate + D-Glyceraldehyde 3-phosphate (R01068, EC 4.1.2.13). Catalysed by fructose-bisphosphate aldolase, class II: C7Y71_001745.
Step 5: Glycerone phosphate <=> D-Glyceraldehyde 3-phosphate. D-Glyceraldehyde 3-phosphate <=> Glycerone phosphate (R01015, EC 5.3.1.1). Catalysed by triosephosphate isomerase (TIM): C7Y71_001650.
Step 6: D-Glyceraldehyde 3-phosphate <=> 3-Phospho-D-glyceroyl phosphate. D-Glyceraldehyde 3-phosphate + Orthophosphate + NAD+ <=> 3-Phospho-D-glyceroyl phosphate + NADH + H+ (R01061, EC 1.2.1.12). Catalysed by glyceraldehyde 3-phosphate dehydrogenase (phosphorylating): gap (C7Y71_011210).
Step 7: 3-Phospho-D-glyceroyl phosphate <=> 3-Phospho-D-glycerate. ATP + 3-Phospho-D-glycerate <=> ADP + 3-Phospho-D-glyceroyl phosphate (R01512, EC 2.7.2.3). Catalysed by phosphoglycerate kinase: pgk (C7Y71_003145).
Step 8: 3-Phospho-D-glycerate <=> 2-Phospho-D-glycerate. 2-Phospho-D-glycerate <=> 3-Phospho-D-glycerate (R01518, EC 5.4.2.12). Catalysed by 2,3-bisphosphoglycerate-independent phosphoglycerate mutase: C7Y71_008435.
Step 9: 2-Phospho-D-glycerate <=> Phosphoenolpyruvate. 2-Phospho-D-glycerate <=> Phosphoenolpyruvate + H2O (R00658, EC 4.2.1.11). Catalysed by enolase 1/2/3: C7Y71_005370.
Step 10: Phosphoenolpyruvate => Pyruvate. Reaction R00200. No gene is listed for this step.

Reductive citrate cycle (Arnon-Buchanan cycle) (module M00173, partly present)
Step 1: Acetyl-CoA <=> Pyruvate. Reaction R01196 (vorB, C7Y71_011775, nifJ), as in the alternative to steps 1-3 of module M00307. Alternatively: Reaction R10866 (nifJ), as in the alternative to steps 1-3 of module M00307.
Step 2: Pyruvate => Phosphoenolpyruvate. Reaction R00206 (C7Y71_000745), as in step 2 of module M00169.
Step 3: Phosphoenolpyruvate => Oxaloacetate. Reaction R00345. No gene is listed for this step.
* Alternative to steps 2-3: Pyruvate => Oxaloacetate. ATP + Pyruvate + HCO3- <=> ADP + Orthophosphate + Oxaloacetate (R00344, EC 6.4.1.1). Catalysed by pyruvate carboxylase subunit B: C7Y71_008985.
Step 4: Oxaloacetate <=> (S)-Malate. (S)-Malate + NAD+ <=> Oxaloacetate + NADH + H+ (R00342, EC 1.1.1.37). Catalysed by malate dehydrogenase: C7Y71_008050.
Step 5: (S)-Malate <=> Fumarate. (S)-Malate <=> Fumarate + H2O (R01082, EC 4.2.1.2). Catalysed by fumarate hydratase, class I: C7Y71_011490.
Step 6: Fumarate <=> Succinate. Quinone + Succinate <=> Hydroquinone + Fumarate (R02164, EC 1.3.5.1). Catalysed by succinate dehydrogenase flavoprotein subunit: C7Y71_006475; succinate dehydrogenase iron-sulfur subunit: C7Y71_006470; succinate dehydrogenase cytochrome b subunit: C7Y71_006480.
Step 7: Succinate <=> Succinyl-CoA. Reaction R00405. No gene is listed for this step.
Step 8: Succinyl-CoA <=> 2-Oxoglutarate. 2 Reduced ferredoxin + Succinyl-CoA + CO2 + 2 H+ <=> 2 Oxidized ferredoxin + 2-Oxoglutarate + CoA (R01197, EC 1.2.7.11, 1.2.7.3). Catalysed by 2-oxoglutarate/2-oxoacid ferredoxin oxidoreductase subunit alpha: vorB; 2-oxoglutarate/2-oxoacid ferredoxin oxidoreductase subunit beta: C7Y71_011775; 2-oxoglutarate ferredoxin oxidoreductase subunit delta: C7Y71_011790; 2-oxoglutarate ferredoxin oxidoreductase subunit gamma: C7Y71_011770.
Step 9: 2-Oxoglutarate <=> Isocitrate. Isocitrate + NADP+ <=> 2-Oxoglutarate + CO2 + NADPH + H+ (R00267, EC 1.1.1.42). Catalysed by isocitrate dehydrogenase: C7Y71_009010.
Step 10: Isocitrate => cis-Aconitate. Reaction R01900. No gene is listed for this step.
Step 11: cis-Aconitate => Citrate. Reaction R01325. No gene is listed for this step.
Step 12: Citrate => (3S)-Citryl-CoA. Reaction R01322. No gene is listed for this step.
Step 13: (3S)-Citryl-CoA => Oxaloacetate + Acetyl-CoA. Reaction R00354. No gene is listed for this step.

Reductive pentose phosphate cycle (Calvin cycle) (module M00165, partly present)
Step 1: CO2 + D-Ribulose 1,5-bisphosphate => 3-Phospho-D-glycerate. Reaction R00024. No gene is listed for this step.
Step 2: 3-Phospho-D-glycerate <=> 3-Phospho-D-glyceroyl phosphate. Reaction R01512 (pgk), as in step 7 of module M00001.
Step 3: 3-Phospho-D-glyceroyl phosphate <=> D-Glyceraldehyde 3-phosphate. Reaction R01061 (gap), as in step 6 of module M00001.
Step 4: D-Glyceraldehyde 3-phosphate <=> Glycerone phosphate. Reaction R01015 (C7Y71_001650), as in step 5 of module M00001.
Step 5: D-Glyceraldehyde 3-phosphate + Glycerone phosphate <=> D-Fructose 1,6-bisphosphate. Reaction R01068 (C7Y71_001745), as in step 4 of module M00001.
Step 6: D-Fructose 1,6-bisphosphate => D-Fructose 6-phosphate. Reaction R00762. No gene is listed for this step.
Step 7: D-Fructose 6-phosphate + D-Glyceraldehyde 3-phosphate <=> D-Erythrose 4-phosphate + D-Xylulose 5-phosphate (R01067, EC 2.2.1.1). Catalysed by transketolase: C7Y71_000810.
Step 8: D-Erythrose 4-phosphate + Glycerone phosphate => Sedoheptulose 1,7-bisphosphate. Sedoheptulose 1,7-bisphosphate <=> Glycerone phosphate + D-Erythrose 4-phosphate (R01829, EC 4.1.2.13). Catalysed by fructose-bisphosphate aldolase, class II: C7Y71_001745.
Step 9: From the product of step 7: D-Erythrose 4-phosphate + D-Fructose 6-phosphate <=> Sedoheptulose 7-phosphate + D-Glyceraldehyde 3-phosphate. Reaction R08575. No gene is listed for this step.
Step 10: From the product of step 8: Sedoheptulose 1,7-bisphosphate => Sedoheptulose 7-phosphate. Reaction R01845. No gene is listed for this step.
Step 11: Sedoheptulose 7-phosphate + D-Glyceraldehyde 3-phosphate <=> D-Ribose 5-phosphate + D-Xylulose 5-phosphate (R01641, EC 2.2.1.1). Catalysed by transketolase: C7Y71_000810.
Step 12: D-Ribose 5-phosphate <=> D-Ribulose 5-phosphate (R01056, EC 5.3.1.6). Catalysed by ribose 5-phosphate isomerase B: rpiB (C7Y71_000805).
Step 13: From the product of step 11: D-Xylulose 5-phosphate <=> D-Ribulose 5-phosphate. D-Ribulose 5-phosphate <=> D-Xylulose 5-phosphate (R01529, EC 5.1.3.1). Catalysed by ribulose-phosphate 3-epimerase: rpe (C7Y71_011080).
Step 14: D-Ribulose 5-phosphate => D-Ribulose 1,5-bisphosphate. Reaction R01523. No gene is listed for this step.

Serine biosynthesis, glycerate-3P => serine (module M00020, partly present)
Step 1: 3-Phospho-D-glycerate => 3-Phosphonooxypyruvate. 3-Phospho-D-glycerate + NAD+ <=> 3-Phosphonooxypyruvate + NADH + H+ (R01513, EC 1.1.1.95). Catalysed by D-3-phosphoglycerate dehydrogenase / 2-oxoglutarate reductase: C7Y71_001130.
Step 2: 3-Phosphonooxypyruvate => O-Phospho-L-serine. O-Phospho-L-serine + 2-Oxoglutarate <=> 3-Phosphonooxypyruvate + L-Glutamate (R04173, EC 2.6.1.52). Catalysed by phosphoserine aminotransferase: serC (C7Y71_001125).
Step 3: O-Phospho-L-serine => L-Serine. Reaction R00582. No gene is listed for this step.

Further reactions
* Glycine => L-Serine. 5,10-Methylenetetrahydrofolate + Glycine + H2O <=> Tetrahydrofolate + L-Serine (R00945, EC 2.1.2.1). Catalysed by glycine hydroxymethyltransferase: C7Y71_010835.
* Hydroxypyruvate => D-Glycerate. D-Glycerate + NAD+ <=> Hydroxypyruvate + NADH + H+ (R01388, EC 1.1.1.29). Catalysed by glycerate dehydrogenase: C7Y71_000530.
* 10-Formyltetrahydrofolate => 5,10-Methenyltetrahydrofolate. 5,10-Methenyltetrahydrofolate + H2O <=> 10-Formyltetrahydrofolate + H+ (R01655, EC 3.5.4.9). Catalysed by methylenetetrahydrofolate dehydrogenase (NADP+) / methenyltetrahydrofolate cyclohydrolase: folD (C7Y71_002910).
* 5,10-Methenyltetrahydrofolate => 5,10-Methylenetetrahydrofolate. 5,10-Methylenetetrahydrofolate + NADP+ <=> 5,10-Methenyltetrahydrofolate + NADPH (R01220, EC 1.5.1.5). Catalysed by methylenetetrahydrofolate dehydrogenase (NADP+) / methenyltetrahydrofolate cyclohydrolase: folD.
* 5,10-Methylenetetrahydrofolate => 5-Methyltetrahydrofolate. 5-Methyltetrahydrofolate + NAD+ <=> 5,10-Methylenetetrahydrofolate + NADH + H+ (R07168, EC 1.5.1.54). Catalysed by methylenetetrahydrofolate reductase (NADH): metF (C7Y71_005890).
* Oxaloacetate => Phosphoenolpyruvate. ATP + Oxaloacetate <=> ADP + Phosphoenolpyruvate + CO2 (R00341, EC 4.1.1.49). Catalysed by phosphoenolpyruvate carboxykinase (ATP): pckA (C7Y71_008015).
* Oxaloacetate + Acetyl-CoA <=> Citrate. Citrate + CoA <=> Acetyl-CoA + H2O + Oxaloacetate (R00351, EC 2.3.3.5). Catalysed by 2-methylcitrate synthase: C7Y71_009005.
* D-Ribose 5-phosphate <=> 5-Phospho-alpha-D-ribose 1-diphosphate. ATP + D-Ribose 5-phosphate <=> AMP + 5-Phospho-alpha-D-ribose 1-diphosphate (R01049, EC 2.7.6.1). Catalysed by ribose-phosphate pyrophosphokinase: C7Y71_002340.
* 2-Oxoglutarate => Succinyl-CoA. 2-Oxoglutarate + CoA + NAD+ <=> Succinyl-CoA + CO2 + NADH + H+ (R08549, EC 1.2.1.105). Catalysed by dihydrolipoyl dehydrogenase: lpdA.
* alpha-D-Glucose 6-phosphate <=> beta-D-Fructose 6-phosphate (R02740, EC 5.3.1.9). Catalysed by glucose-6-phosphate isomerase: C7Y71_011660.
* L-Serine => Ammonia + Pyruvate. L-Serine <=> Pyruvate + Ammonia (R00220, EC 4.3.1.17, 4.3.1.19). Catalysed by L-serine dehydratase: C7Y71_002285; threonine dehydratase: C7Y71_006775.

Modules complete in this genome
* Cysteine biosynthesis, serine => cysteine (M00021)
* PRPP biosynthesis, ribose-5P => PRPP (M00005)
* Glycine cleavage system (M00621)
* Phosphate acetyltransferase-acetate kinase pathway, acetyl-CoA => acetate (M00579)
* Pyruvate oxidation, pyruvate => acetyl-CoA (M00307)
* CAM (Crassulacean acid metabolism), light (M00169)
